AUG25_reduced_model_CF_ZeLa_P6_Bio17 (LewisLabUCSD/iCHO3K): TRANSPORT, LYSOSOMAL
Organism: an organism or community that the file does not name
58 reactions and 14 genes.

1. 7-glutamyl-10FTHF transport, lysosomal (10FTHF7GLUtl)
   10-formyltetrahydrofolate-[glu](7) [cytosol] => 10-formyltetrahydrofolate-[glu](7) [lysosome]

2. 10-Formyltetrahydrofolate lysosomal transport via diffusion (10FTHFtl)
   10-formyltetrahydrofolate [cytosol] <=> 10-formyltetrahydrofolate [lysosome]

3. 7-glutamyl-DHF transport, lysosomal (7DHFtl)
   heptaglutamyl folate (dhf) [cytosol] => heptaglutamyl folate (dhf) [lysosome]

4. 7-glutamyl-THF transport, lysosomal (7THFtl)
   heptaglutamyl folate (thf) [cytosol] => heptaglutamyl folate (thf) [lysosome]

5. N-acetyl-galactosamine lysosomal efflux (ACGALtly)
   n-acetyl-d-galactosamine [lysosome] => n-acetyl-d-galactosamine [cytosol]

6. N-acetyl-glucosamine lysosomal efflux (ACGAMtly)
   n-acetyl-d-glucosamine [lysosome] <=> n-acetyl-d-glucosamine [cytosol]

7. N-acetylneuraminate transport into lysososme (ACNAMlt)
   H+ [cytosol] + n-acetylneuraminate [cytosol] <=> H+ [lysosome] + n-acetylneuraminate [lysosome]
   Genes: Slc17a5

8. adenosine facilated transport from lysosome (ADNtl)
   adenosine [lysosome] <=> adenosine [cytosol]
   Genes: Slc29a3

9. BiGGRxn76
   hyaluronan [cytosol] <=> hyaluronan [lysosome]
   Genes: Hyal2 or Hyal1 or Hyal3 or Hyal4 or Cemip2 or LOC100759710 or LOC100759996 or LOC100760289 or Cemip or LOC100764094 or LOC100767253 or LOC103158809

10. choline phosphate intracellular transport (CHOLPtl)
   choline phosphate c5h13no4p [cytosol] <=> choline phosphate c5h13no4p [lysosome]

11. CoA transport in lysosome via diffusion (COAtl)
   CoA [cytosol] <=> CoA [lysosome]

12. chondroitin sulfate A transport, extracellular to lysosome (CSPG_Atly)
   chondroitin sulfate a (galnac4s-glca) proteoglycan [extracellular space] => chondroitin sulfate a (galnac4s-glca) proteoglycan [lysosome]

13. chondroitin sulfate C transport, extracellular to lysosome (CSPG_Ctly)
   chondroitin sulfate c (galnac6s-glca) proteoglycan [extracellular space] => chondroitin sulfate c (galnac6s-glca) proteoglycan [lysosome]

14. chondroitin sulfate D transport, extracellular to lysosome (CSPG_Dtly)
   chondroitin sulfate d (glcnac6s-glca2s) proteoglycan [extracellular space] => chondroitin sulfate d (glcnac6s-glca2s) proteoglycan [lysosome]

15. chondroitin sulfate E transport, extracellular to lysosome (CSPG_Etly)
   chondroitin sulfate e (galnac4,6dis-glca) proteoglycan [extracellular space] => chondroitin sulfate e (galnac4,6dis-glca) proteoglycan [lysosome]

16. dihydrofolate reversible lysosomal transport (DHFtl)
   7,8-dihydrofolate [cytosol] <=> 7,8-dihydrofolate [lysosome]

17. digalside hs intracellular transport (DIGALSIDEtl)
   digalactosylceramide [cytosol] <=> digalactosylceramide [lysosome]

18. L-fucose efflux from lysosome (FUCtly)
   l-fucose [lysosome] => l-fucose [cytosol]

19. galactose efflux from lysosome (GALtly)
   d-galactose [lysosome] => d-galactose [cytosol]

20. globoside intracellular transport (GBSIDEtl)
   globoside [cytosol] <=> globoside [lysosome]

21. glucose efflux from lysosome (GLCtly)
   d-glucose [lysosome] => d-glucose [cytosol]

22. glucuronate transport, lysososme (GLCURtly)
   H+ [cytosol] + d-glucuronate [cytosol] <=> H+ [lysosome] + d-glucuronate [lysosome]
   Genes: Slc17a5

23. Glutamate transport, lysosomal (GLUt7l)
   l-glutamate(1-) [lysosome] => l-glutamate(1-) [cytosol]

24. Ganglioside Gm1 Endocytosis (GM1tl)
   ganglioside gm1 [extracellular space] => ganglioside gm1 [lysosome]

25. guanosine facilated transport from lysosome (GSNtl)
   guanosine [lysosome] <=> guanosine [cytosol]
   Genes: Slc29a3

26. H2O transport, lysosomal (H2Otly)
   h2o [cytosol] <=> h2o [lysosome]

27. heparan sulfate transport, extracellular to lysosome (HSPGtly)
   heparan sulfate proteoglycan [extracellular space] => heparan sulfate proteoglycan [lysosome]

28. iduronate transport into lysososme (IDOURtly)
   H+ [cytosol] + l-iduronate [cytosol] <=> H+ [lysosome] + l-iduronate [lysosome]
   Genes: Slc17a5

29. keratan sulfate II (core 2) transport, extracellular to lysosome (KSII_CORE2tly)
   keratan sulfate ii (core 2-linked) [extracellular space] => keratan sulfate ii (core 2-linked) [lysosome]

30. keratan sulfate II (core 4) transport, extracellular to lysosome (KSII_CORE4tly)
   keratan sulfate ii (core 4-linked) [extracellular space] => keratan sulfate ii (core 4-linked) [lysosome]

31. keratan sulfate I transport, extracellular to lysosome (KSItly)
   keratan sulfate i [extracellular space] => keratan sulfate i [lysosome]

32. lactose transport from cytosol to lysosome (via autophagocytosis) (LCTStl)
   lactose [cytosol] => lactose [lysosome]

33. mannose efflux from lysosome (MANtly)
   d-mannose [lysosome] => d-mannose [cytosol]

34. n2m2nmasn transport, extracellular to lysosome (N2M2NMASNtly)
   n-acetyl-beta-d-glucosaminyl-1,2-alpha-d-mannosyl-1,3-(n-acetyl-beta-d-glucosaminyl-1,2-alpha-d-mannosyl-1,6)-(n-acetyl-beta-d-glucosaminyl-1,4)-beta-d-mannosyl-1,4-n-acetyl-beta-d-glucosaminyl-r [extracellular space] => n-acetyl-beta-d-glucosaminyl-1,2-alpha-d-mannosyl-1,3-(n-acetyl-beta-d-glucosaminyl-1,2-alpha-d-mannosyl-1,6)-(n-acetyl-beta-d-glucosaminyl-1,4)-beta-d-mannosyl-1,4-n-acetyl-beta-d-glucosaminyl-r [lysosome]

35. fatty acid intracellular transport (Rtotaltl)
   rtotal c [cytosol] <=> rtotal c [lysosome]

36. s2l2fn2m2masn transport, extracellular to lysosome (S2L2FN2M2MASNtly)
   pa6 [extracellular space] => pa6 [lysosome]

37. Sulfate transport (lysosome) (SO4tl)
   sulfate [lysosome] <=> sulfate [cytosol]

38. sphingosine intracellular transport (SPHINGStl)
   sphingosine cytosol [cytosol] <=> sphingosine cytosol [lysosome]

39. sphingomyelin intracellular transport (SPHMYLNtl)
   sphingomyelin betaine [cytosol] <=> sphingomyelin betaine [lysosome]

40. SameRxns112
   amp c10h12n5o7p [lysosome] <=> amp c10h12n5o7p [cytosol]

41. SameRxns113
   deoxyguanosine [lysosome] <=> deoxyguanosine [cytosol]

42. SameRxns114
   DGMP [lysosome] <=> dgmp c10h12n5o7p [cytosol]

43. SameRxns115
   gmp c10h12n5o8p [lysosome] <=> gmp c10h12n5o8p [cytosol]

44. SameRxns116
   2-deoxyadenosine [lysosome] <=> deoxyadenosine [cytosol]

45. SameRxns119
   ump c9h11n2o9p [lysosome] <=> ump c9h11n2o9p [cytosol]

46. SameRxns120
   2'-deoxycytidine [lysosome] <=> deoxycytidine [cytosol]

47. SameRxns121
   dtmp c10h13n2o8p [lysosome] <=> dtmp c10h13n2o8p [cytosol]

48. 5,6,7,8-Tetrahydrofolate transport, diffusion, lysosomal (THFtl)
   5,6,7,8-tetrahydrofolate [cytosol] <=> 5,6,7,8-tetrahydrofolate [lysosome]

49. thymidine facilated transport from lysosome (THYMDtl)
   thymidine c10h14n2o5 [lysosome] <=> thymidine c10h14n2o5 [cytosol]
   Genes: Slc29a3

50. Uridine facilated transport from lysosome (Uritl)
   uridine [lysosome] <=> uridine [cytosol]
   Genes: Slc29a3

51. cholesterol vesicular transport (r1052)
   chsterol c [lysosome] <=> chsterol c [cytosol]

52. Facilitated diffusion (r1150)
   phosphate [lysosome] => phosphate [cytosol]

53. Xylose efflux from lysosome (XYLtly)
   aldehydo-d-xylose [lysosome] => aldehydo-d-xylose [cytosol]

54. dCMP transport to lysosol (dCMPtl)
   dcmp c9h12n3o7p [cytosol] <=> DCMP [lysosome]

55. Transport of Dephospho Coenzyme A via Diffusion, Lysosomal (DPCOAtl)
   dephospho coenzyme a [lysosome] <=> dephospho-coa [cytosol]

56. HMR_8491
   damp c10h12n5o6p [cytosol] <=> damp(2-) [lysosome]

57. Transport of Gd1B (GD1Btl)
   gd1b [cytosol] <=> gd1b [lysosome]

58. Adenosine 3', 5'-Bisphosphate Lysosome Transport (PAPtl)
   adenosine 3',5'-bismonophosphate [lysosome] => adenosine 3',5'-bismonophosphate [cytosol]